AGORA2 Streptococcus mutans N3209: Transport, extracellular
Organism: Streptococcus mutans N3209
150 reactions and 100 genes.

reaction | equation | compartment | EC | gene rule | PMID
4-aminobenzoic acid transport via proton symport | 4-Aminobenzoate [extracellular space] + H+ [extracellular space] -> 4-Aminobenzoate [cytosol] + H+ [cytosol] | several | - | - | -
Acetaldehyde Reversible Transport | Acetaldehyde [extracellular space] <-> Acetaldehyde [cytosol] | several | - | - | -
N-acetylglucosamine transport via proton symport irreversible | N-acetyl-D-glucosamine [extracellular space] + H+ [extracellular space] -> N-acetyl-D-glucosamine [cytosol] + H+ [cytosol] | several | - | - | -
N-Acetyl-D-glucosamine transport via PEP:Pyr PTS | N-acetyl-D-glucosamine [extracellular space] + Phosphoenolpyruvate [cytosol] -> N-acetyl-D-glucosamine 6-phosphate(2-) [cytosol] + Pyruvate [cytosol] | several | 2.7.1.69 | SMU75_RS00105 and unknown genes | -
R acetoin diffusion | (R)-Acetoin [extracellular space] <-> (R)-Acetoin [cytosol] | several | - | - | -
acetate transporter | Acetate [extracellular space] <-> Acetate [cytosol] | several | - | - | -
adenine transport in via proton symport | Adenine [extracellular space] + H+ [extracellular space] -> Adenine [cytosol] + H+ [cytosol] | several | - | - | -
Adenosylcobalamin transport via ABC system | Adenosylcobalamin [extracellular space] + ATP [cytosol] + H2O [cytosol] -> Adenosylcobalamin [cytosol] + ADP [cytosol] + H+ [cytosol] + phosphate [cytosol] | several | - | 857125.3.1177_58.peg | -
L-alanyl-L-aspartate transport via ABC system | L-alanyl-L-aspartate [extracellular space] + ATP [cytosol] + H2O [cytosol] -> ADP [cytosol] + L-alanyl-L-aspartate [cytosol] + H+ [cytosol] + phosphate [cytosol] | several | - | SMU75_RS04260 or SMU75_RS04270 or SMU75_RS04265 or SMU75_RS04280 | -
L-alanyl-L-glutamine transport via ABC system | L-alanyl-L-glutamine [extracellular space] + ATP [cytosol] + H2O [cytosol] -> ADP [cytosol] + L-alanyl-L-glutamine [cytosol] + H+ [cytosol] + phosphate [cytosol] | several | - | SMU75_RS04260 or SMU75_RS04270 or SMU75_RS04265 or SMU75_RS04280 | -
L-alanyl-L-glutamate transport via ABC system | L-alanyl-L-glutamate [extracellular space] + ATP [cytosol] + H2O [cytosol] -> ADP [cytosol] + L-alanyl-L-glutamate [cytosol] + H+ [cytosol] + phosphate [cytosol] | several | - | SMU75_RS04260 or SMU75_RS04270 or SMU75_RS04265 or SMU75_RS04280 | -
L-alanylglycine transport via ABC system | L-alanylglycine [extracellular space] + ATP [cytosol] + H2O [cytosol] -> ADP [cytosol] + L-alanylglycine [cytosol] + H+ [cytosol] + phosphate [cytosol] | several | - | SMU75_RS04260 or SMU75_RS04270 or SMU75_RS04265 or SMU75_RS04280 | -
L-alanyl-L-histidine transport via ABC system | L-alanyl-L-histidine [extracellular space] + ATP [cytosol] + H2O [cytosol] -> ADP [cytosol] + L-alanyl-L-histidine [cytosol] + H+ [cytosol] + phosphate [cytosol] | several | - | SMU75_RS04260 or SMU75_RS04270 or SMU75_RS04265 or SMU75_RS04280 | -
L-alanyl-L-leucine transport via ABC system | L-alanyl-L-leucine [extracellular space] + ATP [cytosol] + H2O [cytosol] -> ADP [cytosol] + L-alanyl-L-leucine [cytosol] + H+ [cytosol] + phosphate [cytosol] | several | - | SMU75_RS04260 or SMU75_RS04270 or SMU75_RS04265 or SMU75_RS04280 | -
L-alanyl-L-threonine transport via ABC system | L-alanyl-L-threonine [extracellular space] + ATP [cytosol] + H2O [cytosol] -> ADP [cytosol] + L-alanyl-L-threonine [cytosol] + H+ [cytosol] + phosphate [cytosol] | several | - | SMU75_RS04260 or SMU75_RS04270 or SMU75_RS04265 or SMU75_RS04280 | -
L-Alanine Reversible Transport via Proton Symport | L-alanine [extracellular space] + H+ [extracellular space] <-> L-alanine [cytosol] + H+ [cytosol] | several | - | - | -
arbutin transport via PEP:Pyr PTS | Arbutin [extracellular space] + Phosphoenolpyruvate [cytosol] -> Arbutin 6-phosphate [cytosol] + Pyruvate [cytosol] | several | - | SMU75_RS04650 and SMU75_RS04650 and SMU75_RS00105 and SMU75_RS04650 and unknown gene | -
L-arabinose transport via ABC system | L-arabinose [extracellular space] + ATP [cytosol] + H2O [cytosol] -> ADP [cytosol] + L-arabinose [cytosol] + H+ [cytosol] + phosphate [cytosol] | several | 3.6.3.17 | (SMU75_RS03255 and SMU75_RS03260 and SMU75_RS03265) or (SMU75_RS07065 or SMU75_RS03245) | -
L-arginine transport via ABC system | L-arginine [extracellular space] + ATP [cytosol] + H2O [cytosol] -> ADP [cytosol] + L-arginine [cytosol] + H+ [cytosol] + phosphate [cytosol] | several | 3.6.3.21 | 857125.3.1011_30.peg | -
arsenobetaine transport in via ABC system | Arsenobetaine [extracellular space] + ATP [cytosol] + H2O [cytosol] -> ADP [cytosol] + Arsenobetaine [cytosol] + H+ [cytosol] + phosphate [cytosol] | several | - | SMU75_RS04010 and SMU75_RS04005 and SMU75_RS04005 | -
L-aspartate reversible transport via proton symport | L-aspartate [extracellular space] + H+ [extracellular space] <-> L-aspartate [cytosol] + H+ [cytosol] | several | - | - | -
butanesulfonate transport via ABC system | ATP [cytosol] + butanesulfonate [extracellular space] + H2O [cytosol] -> ADP [cytosol] + butanesulfonate [cytosol] + H+ [cytosol] + phosphate [cytosol] | several | - | SMU75_RS05910 and unknown genes | -
Benzamide transport via proton symport | Benzamide [extracellular space] + H+ [extracellular space] <-> Benzamide [cytosol] + H+ [cytosol] | several | - | - | -
beta-glucuronidase reaction product export Benzoate | benzoate [cytosol] -> benzoate [extracellular space] | several | - | - | -
Calcium transport via proton antiport, irreversible | calcium(2+) [extracellular space] + H+ [cytosol] -> calcium(2+) [cytosol] + H+ [extracellular space] | several | - | - | -
cadmium transport out via ABC system | ATP [cytosol] + Cadmium [cytosol] + H2O [cytosol] -> ADP [cytosol] + Cadmium [extracellular space] + H+ [cytosol] + phosphate [cytosol] | several | 3.6.3.3, 3.6.3.46 | SMU75_RS05750 | -
cellobiose transport via PEPPyr PTS | cellobiose [extracellular space] + Phosphoenolpyruvate [cytosol] -> 6-Phospho-beta-D-glucosyl-(1,4)-D-glucose [cytosol] + Pyruvate [cytosol] | several | - | (SMU75_RS08085 and SMU75_RS08075) or SMU75_RS08065 | -
L-cysteinylglycine transport via ABC system | ATP [cytosol] + L-cysteinylglycine [extracellular space] + H2O [cytosol] -> ADP [cytosol] + L-cysteinylglycine [cytosol] + H+ [cytosol] + phosphate [cytosol] | several | - | SMU75_RS04260 or SMU75_RS04270 or SMU75_RS04265 or SMU75_RS04280 | -
choline transport via ABC system | ATP [cytosol] + Choline [extracellular space] + H2O [cytosol] -> ADP [cytosol] + Choline [cytosol] + H+ [cytosol] + phosphate [cytosol] | several | - | SMU75_RS08380 and SMU75_RS08395 and SMU75_RS08385 and SMU75_RS08390 | -
Choline ABC transport | ATP [cytosol] + Choline sulfate [extracellular space] + H2O [cytosol] -> ADP [cytosol] + Choline sulfate [cytosol] + H+ [cytosol] + phosphate [cytosol] | several | - | SMU75_RS08380 and SMU75_RS08395 and SMU75_RS08385 and SMU75_RS08390 | -
CO2 Transporter via Diffusion | CO2 [extracellular space] <-> CO2 [cytosol] | several | - | - | -
cobalt transport in/out via permease (no H+) | Co2+ [cytosol] <-> Co2+ [extracellular space] | several | - | SMU75_RS07330 | -
L-carnitine transport via ABC system | ATP [cytosol] + L-Carnitine [extracellular space] + H2O [cytosol] -> ADP [cytosol] + L-Carnitine [cytosol] + H+ [cytosol] + phosphate [cytosol] | several | - | SMU75_RS08380 and SMU75_RS08395 and SMU75_RS08390 and SMU75_RS08385 | -
Crotono-betaine ABC transport | ATP [cytosol] + crotonobetaine [extracellular space] + H2O [cytosol] -> ADP [cytosol] + crotonobetaine [cytosol] + H+ [cytosol] + phosphate [cytosol] | several | - | SMU75_RS04005 and SMU75_RS04010 and SMU75_RS04005 | -
L-cysteine transport via ABC system | ATP [cytosol] + L-cysteine [extracellular space] + H2O [cytosol] -> ADP [cytosol] + L-cysteine [cytosol] + H+ [cytosol] + phosphate [cytosol] | several | 3.6.3.21 | 857125.3.1321_19.peg or 857125.3.1498_20.peg or 857125.3.1499_19.peg | -
diacetyl transport out via proton antiport | Diacetyl [cytosol] + H+ [extracellular space] -> Diacetyl [extracellular space] + H+ [cytosol] | several | - | - | -
Gemcitabine (2,2-difluorodeoxycytidine) Purine nucleoside ABC transporter | ATP [cytosol] + Gemcitabine [extracellular space] + H2O [cytosol] -> ADP [cytosol] + Gemcitabine [cytosol] + H+ [cytosol] + phosphate [cytosol] | several | - | 857125.3.70_22.peg or 857125.3.71_23.peg or 857125.3.72_24.peg or 857125.3.73_25.peg | -
2,2-Difluorodeoxyuridine export | 2,2-Difluorodeoxyuridine [cytosol] -> 2,2-Difluorodeoxyuridine [extracellular space] | several | - | 857125.3.70_22.peg or 857125.3.71_23.peg or 857125.3.72_24.peg or 857125.3.73_25.peg | -
ethanesulfonate transport via ABC system | ATP [cytosol] + ethanesulfonate [extracellular space] + H2O [cytosol] -> ADP [cytosol] + ethanesulfonate [cytosol] + H+ [cytosol] + phosphate [cytosol] | several | - | unknown genes and SMU75_RS05910 | -
ethanol reversible transport via proton symport | Ethanol [extracellular space] + H+ [extracellular space] <-> Ethanol [cytosol] + H+ [cytosol] | several | - | - | -
iron (II) transport via ABC system | ATP [cytosol] + Fe2+ [extracellular space] + H2O [cytosol] -> ADP [cytosol] + Fe2+ [cytosol] + H+ [cytosol] + phosphate [cytosol] | several | - | SMU75_RS00790 | -
iron (III) transport via ABC system | ATP [cytosol] + Fe3+ [extracellular space] + H2O [cytosol] -> ADP [cytosol] + Fe3+ [cytosol] + H+ [cytosol] + phosphate [cytosol] | several | 3.6.3.30 | - | -
Ferrichrome transport via ABC module | ATP [cytosol] + Ferrichrome [extracellular space] + H2O [cytosol] -> ADP [cytosol] + Ferrichrome [cytosol] + H+ [cytosol] + phosphate [cytosol] | several | - | unknown genes and SMU75_RS04720 and unknown gene | -
iron (III) dicitrate transport via ABC system | ATP [cytosol] + 2 Citrate [extracellular space] + Fe3+ [extracellular space] + H2O [cytosol] -> ADP [cytosol] + 2 Citrate [cytosol] + Fe3+ [cytosol] + H+ [cytosol] + phosphate [cytosol] | several | - | SMU75_RS04715 | -
formate transport via diffusion | Formate [extracellular space] <-> Formate [cytosol] | several | - | - | -
D-fructose transport via PEP:Pyr PTS | D-Fructose [extracellular space] + Phosphoenolpyruvate [cytosol] -> D-Fructose 1-phosphate [cytosol] + Pyruvate [cytosol] | several | - | SMU75_RS05440 and unknown gene and SMU75_RS05440 and SMU75_RS05440 and SMU75_RS00105 | -
Transport of D-Fructose via Uniport | D-Fructose [extracellular space] <-> D-Fructose [cytosol] | several | - | - | -
Galactitol transport via PEP:Pyr PTS | galactitol [extracellular space] + Phosphoenolpyruvate [cytosol] -> Galactitol 1-phosphate [cytosol] + Pyruvate [cytosol] | several | - | unknown genes and SMU75_RS00105 | -
D-galactose transport via ABC system | ATP [cytosol] + D-Galactose [extracellular space] + H2O [cytosol] -> ADP [cytosol] + D-Galactose [cytosol] + H+ [cytosol] + phosphate [cytosol] | several | 3.6.3.17 | - | -
D-glucosamine transport via PEP:Pyr PTS | D-Glucosamine [extracellular space] + Phosphoenolpyruvate [cytosol] -> D-Glucosamine 6-phosphate [cytosol] + Pyruvate [cytosol] | several | - | SMU75_RS00105 and unknown gene | -
gbbtn[c] ABC transport | ATP [cytosol] + gamma-butyrobetaine [extracellular space] + H2O [cytosol] -> ADP [cytosol] + gamma-butyrobetaine [cytosol] + H+ [cytosol] + phosphate [cytosol] | several | - | SMU75_RS04005 and SMU75_RS04010 and SMU75_RS04005 | -
Glycoaldehydye reversible transport | glycolaldehyde [extracellular space] <-> glycolaldehyde [cytosol] | several | - | - | -
D-glucose transport via ABC system | ATP [cytosol] + D-glucose [extracellular space] + H2O [cytosol] -> ADP [cytosol] + D-glucose [cytosol] + H+ [cytosol] + phosphate [cytosol] | several | 3.6.3.17 | (SMU75_RS03255 and SMU75_RS03265 and SMU75_RS03260) or (SMU75_RS07065 or SMU75_RS03245) | -
D-glucose transport via PEP:Pyr PTS | D-glucose [extracellular space] + Phosphoenolpyruvate [cytosol] -> D-Glucose 6-phosphate [cytosol] + Pyruvate [cytosol] | several | - | unknown genes and SMU75_RS00105 and unknown gene) or (SMU75_RS05700 and SMU75_RS05700) | -
L-glutamate transport via proton symport, reversible | L-glutamate [extracellular space] + H+ [extracellular space] <-> L-glutamate [cytosol] + H+ [cytosol] | several | - | - | -
Glycyl-L-asparagine transport via ABC system | ATP [cytosol] + Glycyl-L-asparagine [extracellular space] + H2O [cytosol] -> ADP [cytosol] + Glycyl-L-asparagine [cytosol] + H+ [cytosol] + phosphate [cytosol] | several | - | SMU75_RS04260 or SMU75_RS04270 or SMU75_RS04265 or SMU75_RS04280 | -
Glycyl-L-aspartate transport via ABC system | ATP [cytosol] + Glycyl-L-aspartate [extracellular space] + H2O [cytosol] -> ADP [cytosol] + Glycyl-L-aspartate [cytosol] + H+ [cytosol] + phosphate [cytosol] | several | - | SMU75_RS04260 or SMU75_RS04270 or SMU75_RS04265 or SMU75_RS04280 | -
Glycine betaine transport via ABC system | ATP [cytosol] + glycine betaine [extracellular space] + H2O [cytosol] -> ADP [cytosol] + glycine betaine [cytosol] + H+ [cytosol] + phosphate [cytosol] | several | - | (SMU75_RS04005 and SMU75_RS04010 and SMU75_RS04005) or SMU75_RS04170 or SMU75_RS04165 or SMU75_RS04010 | -
Gly-Cys ABC transporter | ATP [cytosol] + Gly-Cys [extracellular space] + H2O [cytosol] -> ADP [cytosol] + Gly-Cys [cytosol] + H+ [cytosol] + phosphate [cytosol] | several | - | SMU75_RS04260 or SMU75_RS04270 or SMU75_RS04265 or SMU75_RS04280 | -
Glycyl-L-glutamine transport via ABC system | ATP [cytosol] + Glycyl-L-glutamine [extracellular space] + H2O [cytosol] -> ADP [cytosol] + Glycyl-L-glutamine [cytosol] + H+ [cytosol] + phosphate [cytosol] | several | - | SMU75_RS04260 or SMU75_RS04270 or SMU75_RS04265 or SMU75_RS04280 | -
Glycyl-L-glutamate transport via ABC system | ATP [cytosol] + Glycyl-L-glutamate [extracellular space] + H2O [cytosol] -> ADP [cytosol] + Glycyl-L-glutamate [cytosol] + H+ [cytosol] + phosphate [cytosol] | several | - | SMU75_RS04260 or SMU75_RS04270 or SMU75_RS04265 or SMU75_RS04280 | -
Transport of Glycylleucine by the Apical Pept1 Amino Acid Transporters | Glycylleucine [extracellular space] + H+ [extracellular space] -> Glycylleucine [cytosol] + H+ [cytosol] | several | - | SMU75_RS04260 or SMU75_RS04270 or SMU75_RS04265 or SMU75_RS04280 | -
Glycyl-L-methionine transport via ABC system | ATP [cytosol] + Glycyl-L-methionine [extracellular space] + H2O [cytosol] -> ADP [cytosol] + Glycyl-L-methionine [cytosol] + H+ [cytosol] + phosphate [cytosol] | several | - | SMU75_RS04260 or SMU75_RS04270 or SMU75_RS04265 or SMU75_RS04280 | -
Glycyl-L-phenylalanine transport via ABC system | ATP [cytosol] + Glycylphenylalanine [extracellular space] + H2O [cytosol] -> ADP [cytosol] + Glycylphenylalanine [cytosol] + H+ [cytosol] + phosphate [cytosol] | several | - | SMU75_RS04260 or SMU75_RS04270 or SMU75_RS04265 or SMU75_RS04280 | -
Glycyl-L-proline transport via ABC system | ATP [cytosol] + Glycylproline [extracellular space] + H2O [cytosol] -> ADP [cytosol] + Glycylproline [cytosol] + H+ [cytosol] + phosphate [cytosol] | several | - | SMU75_RS04260 or SMU75_RS04270 or SMU75_RS04265 or SMU75_RS04280 | -
Glycyl-L-tyrosine transport via ABC system | ATP [cytosol] + Glycyl-L-tyrosine [extracellular space] + H2O [cytosol] -> ADP [cytosol] + Glycyl-L-tyrosine [cytosol] + H+ [cytosol] + phosphate [cytosol] | several | - | SMU75_RS04260 or SMU75_RS04270 or SMU75_RS04265 or SMU75_RS04280 | -
guanine transport in via proton symport | Guanine [extracellular space] + H+ [extracellular space] -> Guanine [cytosol] + H+ [cytosol] | several | - | - | -
H2O Transport via Diffusion | H2O [extracellular space] <-> H2O [cytosol] | several | - | - | -
Heme transport via ABC system | ATP [cytosol] + H2O [cytosol] + Protoheme [extracellular space] -> ADP [cytosol] + H+ [cytosol] + Protoheme [cytosol] + phosphate [cytosol] | several | 3.6.3.41 | - | -
hexanesulfonate transport via ABC system | ATP [cytosol] + H2O [cytosol] + hexanesulfonate [extracellular space] -> ADP [cytosol] + H+ [cytosol] + hexanesulfonate [cytosol] + phosphate [cytosol] | several | - | SMU75_RS05910 and unknown genes | -
Mercury (Hg+2) ABC transporter | ATP [cytosol] + H2O [cytosol] + Hg2+ [cytosol] -> ADP [cytosol] + H+ [cytosol] + Hg2+ [extracellular space] + phosphate [cytosol] | several | - | SMU75_RS05750 | -
Transport of L-Histidine by Y+ Transporter | L-histidine [cytosol] <-> L-histidine [extracellular space] | several | - | 857125.3.114_16.peg | -
Hydroxymethylpyrimidine transport via ABC | 4-Amino-5-hydroxymethyl-2-methylpyrimidine [extracellular space] + ATP [cytosol] + H2O [cytosol] -> 4-Amino-5-hydroxymethyl-2-methylpyrimidine [cytosol] + ADP [cytosol] + H+ [cytosol] + phosphate [cytosol] | several | - | 857125.3.1112.peg | -
L-isoleucine transport via ABC system | ATP [cytosol] + H2O [cytosol] + L-isoleucine [extracellular space] -> ADP [cytosol] + H+ [cytosol] + L-isoleucine [cytosol] + phosphate [cytosol] | several | - | 857125.3.1712_24.peg or 857125.3.1713_25.peg or 857125.3.1714_26.peg or 857125.3.1715_23.peg or 857125.3.1716_22.peg | -
Inulin import through ABC transport system | ATP [cytosol] + H2O [cytosol] + Chicory inulin [extracellular space] -> ADP [cytosol] + H+ [cytosol] + Chicory inulin [cytosol] + phosphate [cytosol] | several | - | - | -
isethionate transport via ABC system | ATP [cytosol] + H2O [cytosol] + Isethionic acid [extracellular space] -> ADP [cytosol] + H+ [cytosol] + Isethionic acid [cytosol] + phosphate [cytosol] | several | - | unknown genes and SMU75_RS05910 | -
Lactose transport via PEP:Pyr PTS | Lactose [extracellular space] + Phosphoenolpyruvate [cytosol] -> Lactose 6-phosphate [cytosol] + Pyruvate [cytosol] | several | 2.8.3.1 | SMU75_RS08600 or SMU75_RS08595 or SMU75_RS08600 | -
L-cysteate transport via ABC system | L-cysteate(1-) [extracellular space] + ATP [cytosol] + H2O [cytosol] -> L-cysteate(1-) [cytosol] + ADP [cytosol] + H+ [cytosol] + phosphate [cytosol] | several | - | SMU75_RS05910 and unknown genes | -
L-leucine transport via ABC system | ATP [cytosol] + H2O [cytosol] + L-leucine [extracellular space] -> ADP [cytosol] + H+ [cytosol] + L-leucine [cytosol] + phosphate [cytosol] | several | - | 857125.3.1712_24.peg or 857125.3.1713_25.peg or 857125.3.1714_26.peg or 857125.3.1715_23.peg or 857125.3.1716_22.peg | -
L-leucine reversible transport via proton symport | H+ [extracellular space] + L-leucine [extracellular space] <-> H+ [cytosol] + L-leucine [cytosol] | several | - | - | -
L-lysine reversible transport via proton symport | H+ [extracellular space] + L-lysine [extracellular space] <-> H+ [cytosol] + L-lysine [cytosol] | several | - | 857125.3.1010_28.peg | -
L-Lactate Reversible Transport via Proton Symport | H+ [extracellular space] + L-lactate [extracellular space] <-> H+ [cytosol] + L-lactate [cytosol] | several | - | - | -
maltohexaose transport via ABC system | ATP [cytosol] + H2O [cytosol] + Maltohexaose [extracellular space] -> ADP [cytosol] + H+ [cytosol] + Maltohexaose [cytosol] + phosphate [cytosol] | several | - | SMU75_RS07060 or SMU75_RS07055 | -
Maltotriose transport via ABC system | ATP [cytosol] + H2O [cytosol] + maltotriose [extracellular space] -> ADP [cytosol] + H+ [cytosol] + maltotriose [cytosol] + phosphate [cytosol] | several | 3.6.3 | unknown genes and SMU75_RS07055 and SMU75_RS07060 | -
maltose transport via ABC system | ATP [cytosol] + H2O [cytosol] + Maltose [extracellular space] -> ADP [cytosol] + H+ [cytosol] + Maltose [cytosol] + phosphate [cytosol] | several | 3.6.3.19 | (SMU75_RS03255 and SMU75_RS03260 and SMU75_RS03265) or (SMU75_RS07065 or SMU75_RS03245) or (unknown gene and SMU75_RS07060 and SMU75_RS07055) | -
maltose transport via PEP:Pyr PTS | Maltose [extracellular space] + Phosphoenolpyruvate [cytosol] -> Maltose 6-phosphate [cytosol] + Pyruvate [cytosol] | several | - | SMU75_RS05700 and SMU75_RS00105 and SMU75_RS05700 and unknown gene | -
mannotriose transport via ABC transporter | ATP [cytosol] + H2O [cytosol] + mannotriose (beta-1,4) [extracellular space] -> ADP [cytosol] + H+ [cytosol] + mannotriose (beta-1,4) [cytosol] + phosphate [cytosol] | several | - | - | -
mannose transport via ABC transporter | ATP [cytosol] + H2O [cytosol] + D-Mannose [extracellular space] -> ADP [cytosol] + H+ [cytosol] + D-Mannose [cytosol] + phosphate [cytosol] | several | - | - | -
D-mannose transport via PEP:Pyr PTS | D-Mannose [extracellular space] + Phosphoenolpyruvate [cytosol] -> D-Mannose 6-phosphate [cytosol] + Pyruvate [cytosol] | several | - | SMU75_RS03030 or (SMU75_RS03040 and SMU75_RS03035 and SMU75_RS00105 and SMU75_RS03040 and unknown gene) | -
melibiose transport via ABC system (import) | ATP [cytosol] + H2O [cytosol] + Melibiose [extracellular space] -> ADP [cytosol] + H+ [cytosol] + Melibiose [cytosol] + phosphate [cytosol] | several | - | - | -
L-methionyl-L-alanine transport via ABC system | ATP [cytosol] + H2O [cytosol] + L-methionyl-L-alanine [extracellular space] -> ADP [cytosol] + H+ [cytosol] + L-methionyl-L-alanine [cytosol] + phosphate [cytosol] | several | - | SMU75_RS04260 or SMU75_RS04270 or SMU75_RS04265 or SMU75_RS04280 | -
D-methionine transport via ABC system | ATP [cytosol] + H2O [cytosol] + D-Methionine [extracellular space] -> ADP [cytosol] + H+ [cytosol] + D-Methionine [cytosol] + phosphate [cytosol] | several | - | unknown gene and SMU75_RS02845 and SMU75_RS02830 | -
L-methionine S-oxide transport via ABC system | ATP [cytosol] + H2O [cytosol] + L-Methionine Sulfoxide [extracellular space] -> ADP [cytosol] + H+ [cytosol] + L-Methionine Sulfoxide [cytosol] + phosphate [cytosol] | several | - | SMU75_RS02845 and unknown gene and SMU75_RS02830 | -
L-methionine R-oxide transport via ABC system | ATP [cytosol] + H2O [cytosol] + L-methionine-R-sulfoxide [extracellular space] -> ADP [cytosol] + H+ [cytosol] + L-methionine-R-sulfoxide [cytosol] + phosphate [cytosol] | several | - | SMU75_RS02830 and unknown gene and SMU75_RS02845 | -
L-methionine transport via ABC system | ATP [cytosol] + H2O [cytosol] + L-methionine [extracellular space] -> ADP [cytosol] + H+ [cytosol] + L-methionine [cytosol] + phosphate [cytosol] | several | - | 857125.3.1008_23.peg or 857125.3.1322_25.peg or 857125.3.1325_24.peg or 857125.3.1328_26.peg or 857125.3.1330_28.peg | -
mannitol transport via PEP:Pyr PTS | D-Mannitol [extracellular space] + Phosphoenolpyruvate [cytosol] -> D-Mannitol 1-phosphate [cytosol] + Pyruvate [cytosol] | several | - | SMU75_RS00105 and SMU75_RS09280 and SMU75_RS09270 and SMU75_RS09280 and unknown gene | -
manganese transport via ABC system | ATP [cytosol] + H2O [cytosol] + Mn2+ [extracellular space] -> ADP [cytosol] + H+ [cytosol] + Mn2+ [cytosol] + phosphate [cytosol] | several | 3.6.3.35 | SMU75_RS01270 and SMU75_RS01260 and SMU75_RS01265 and unknown gene | -
manganese transport in via proton symport | H+ [extracellular space] + Mn2+ [extracellular space] -> H+ [cytosol] + Mn2+ [cytosol] | several | - | SMU75_RS04950 | -
MOPS transport via ABC system | ATP [cytosol] + H2O [cytosol] + 3-(n-Morpholino)Propanesulfonic Acid [extracellular space] -> ADP [cytosol] + H+ [cytosol] + 3-(n-Morpholino)Propanesulfonic Acid [cytosol] + phosphate [cytosol] | several | - | SMU75_RS05910 and unknown genes | -
methanesulfonate transport via ABC system (periplasm) | ATP [cytosol] + H2O [cytosol] + methanesulfonate [extracellular space] -> ADP [cytosol] + H+ [cytosol] + methanesulfonate [cytosol] + phosphate [cytosol] | several | - | unknown genes and SMU75_RS05910 | -
Nicotinic acid transport in via ABC transporter | ATP [cytosol] + H2O [cytosol] + Nicotinate [extracellular space] -> ADP [cytosol] + H+ [cytosol] + Nicotinate [cytosol] + phosphate [cytosol] | several | - | 857125.3.1360.peg | -
Nicotinamide transport by proton symport reversible | H+ [cytosol] + Nicotinamide [cytosol] <-> H+ [extracellular space] + Nicotinamide [extracellular space] | several | - | - | -
Transport of Ammonium ion | Ammonium [extracellular space] <-> Ammonium [cytosol] | several | 3.2.1.18 | - | -
NMN permease | NMN [extracellular space] -> NMN [cytosol] | several | - | 857125.3.977_8.peg | -
O2 transport in via diffusion | O2 [extracellular space] -> O2 [cytosol] | several | - | - | -
Lead (Pb+2) ABC transporter | ATP [cytosol] + H2O [cytosol] + Lead [cytosol] -> ADP [cytosol] + H+ [cytosol] + Lead [extracellular space] + phosphate [cytosol] | several | - | SMU75_RS05750 | -
pimelate transport via diffusion, reversible | Pimelate [extracellular space] <-> Pimelate [cytosol] | several | - | - | -
phosphate transport via ABC system | ATP [cytosol] + H2O [cytosol] + phosphate [extracellular space] -> ADP [cytosol] + H+ [cytosol] + 2 phosphate [cytosol] | several | 3.6.3.27 | SMU75_RS09080 and SMU75_RS09085 and SMU75_RS09075 and (SMU75_RS09065 or SMU75_RS09070) | -
Pantothenate transport via ECF transporter | ATP [cytosol] + H2O [cytosol] + (R)-Pantothenate [extracellular space] -> ADP [cytosol] + H+ [cytosol] + phosphate [cytosol] + (R)-Pantothenate [cytosol] | several | - | - | -
L-proline transport via ABC system | ATP [cytosol] + H2O [cytosol] + L-proline [extracellular space] -> ADP [cytosol] + H+ [cytosol] + phosphate [cytosol] + L-proline [cytosol] | several | - | SMU75_RS04170 or SMU75_RS04165 | -
Putrescine-ABC transport | ATP [cytosol] + H2O [cytosol] + Putrescine [extracellular space] -> ADP [cytosol] + H+ [cytosol] + phosphate [cytosol] + Putrescine [cytosol] | several | 3.6.3.31 | unknown gene and SMU75_RS04635 and SMU75_RS04625 and SMU75_RS04630 and unknown gene and SMU75_RS04640 and unknown gene | -
Pyridoxamine transport via ECF transporter | ATP [cytosol] + H2O [cytosol] + Pyridoxamine [extracellular space] -> ADP [cytosol] + H+ [cytosol] + phosphate [cytosol] + Pyridoxamine [cytosol] | several | - | - | -
Pyridoxine transport via ECF transporter | ATP [cytosol] + H2O [cytosol] + Pyridoxine [extracellular space] -> ADP [cytosol] + H+ [cytosol] + phosphate [cytosol] + Pyridoxine [cytosol] | several | - | 857125.3.968_17.peg | -
Ubiquinone-8 uptake via ABC transporter | ATP [cytosol] + H2O [cytosol] + Ubiquinone-8 [extracellular space] -> ADP [cytosol] + H+ [cytosol] + phosphate [cytosol] + Ubiquinone-8 [cytosol] | several | - | - | -
raffinose transport via ABC system (import) | ATP [cytosol] + H2O [cytosol] + Raffinose [extracellular space] -> ADP [cytosol] + H+ [cytosol] + phosphate [cytosol] + Raffinose [cytosol] | several | - | - | -
riboflavin transport in via proton symport reversible | H+ [extracellular space] + Riboflavin [extracellular space] <-> H+ [cytosol] + Riboflavin [cytosol] | several | - | SMU75_RS06200 | -
Riboflavin Transport (ATP Dependent) | ATP [cytosol] + H2O [cytosol] + Riboflavin [extracellular space] -> ADP [cytosol] + H+ [cytosol] + phosphate [cytosol] + Riboflavin [cytosol] | several | - | 857125.3.637.peg | -
salicin transport via PEP:Pyr PTS | Phosphoenolpyruvate [cytosol] + Salicin [extracellular space] -> Pyruvate [cytosol] + Salicin 6-phosphate [cytosol] | several | - | SMU75_RS04650 and SMU75_RS04650 and SMU75_RS00105 and SMU75_RS04650 and unknown gene | -
D sorbitol transport via PEPPyr PTS | Phosphoenolpyruvate [cytosol] + D-glucitol [extracellular space] -> Pyruvate [cytosol] + D-Sorbitol 6-phosphate [cytosol] | several | - | SMU75_RS00105 and SMU75_RS02935 and SMU75_RS02930 and unknown gene and SMU75_RS02940 | -
D sorbitol transport in via proton symport | H+ [extracellular space] + D-glucitol [extracellular space] <-> H+ [cytosol] + D-glucitol [cytosol] | several | - | - | -
L-serine reversible transport via proton symport | H+ [extracellular space] + L-serine [extracellular space] <-> H+ [cytosol] + L-serine [cytosol] | several | - | - | -
sulfate transport in via proton symport | H+ [extracellular space] + sulfate [extracellular space] <-> H+ [cytosol] + sulfate [cytosol] | several | - | - | -
spermidine transport via ABC system | ATP [cytosol] + H2O [cytosol] + Spermidine [extracellular space] -> ADP [cytosol] + H+ [cytosol] + phosphate [cytosol] + Spermidine [cytosol] | several | 3.6.3.31 | SMU75_RS04635 and SMU75_RS04625 and SMU75_RS04630 and SMU75_RS04640 and unknown genes | -
stachyose transport via ABC system (import) | ATP [cytosol] + H2O [cytosol] + Stachyose [extracellular space] -> ADP [cytosol] + H+ [cytosol] + phosphate [cytosol] + Stachyose [cytosol] | several | - | - | -
Succinate transport via diffusion | Succinate [cytosol] <-> Succinate [extracellular space] | several | - | - | -
sucrose transport via PEP:Pyr PTS | Phosphoenolpyruvate [cytosol] + Sucrose [extracellular space] -> Pyruvate [cytosol] + Sucrose 6-phosphate [cytosol] | several | 2.7.1.69 | SMU75_RS07275 and SMU75_RS00105 and SMU75_RS07275 and unknown gene | -
sulfoacetate transport via ABC system | ATP [cytosol] + H2O [cytosol] + sulfoacetate [extracellular space] -> ADP [cytosol] + H+ [cytosol] + phosphate [cytosol] + sulfoacetate [cytosol] | several | - | SMU75_RS05910 and unknown genes | -
taurine transport via ABC system | ATP [cytosol] + H2O [cytosol] + Taurine [extracellular space] -> ADP [cytosol] + H+ [cytosol] + phosphate [cytosol] + Taurine [cytosol] | several | 3.6.3.36 | unknown genes and SMU75_RS05910 | -
thiamine transport via ABC system | ATP [cytosol] + H2O [cytosol] + Thiamin [extracellular space] -> ADP [cytosol] + H+ [cytosol] + phosphate [cytosol] + Thiamin [cytosol] | several | - | 857125.3.1174.peg | -
L-threonine reversible transport via proton symport | H+ [extracellular space] + L-threonine [extracellular space] <-> H+ [cytosol] + L-threonine [cytosol] | several | - | - | -
trehalose transport via PEP:Pyr PTS | Phosphoenolpyruvate [cytosol] + Trehalose [extracellular space] -> Pyruvate [cytosol] + alpha,alpha-Trehalose 6-phosphate [cytosol] | several | 2.7.1.69 | SMU75_RS05660 and unknown gene and SMU75_RS05660 and SMU75_RS00105 | -
uracil transport in via proton symport reversible | H+ [extracellular space] + uracil [extracellular space] <-> H+ [cytosol] + uracil [cytosol] | several | - | SMU75_RS05370 | -
L-valine transport via ABC system | ATP [cytosol] + H2O [cytosol] + L-valine [extracellular space] -> ADP [cytosol] + H+ [cytosol] + phosphate [cytosol] + L-valine [cytosol] | several | - | 857125.3.1712_24.peg or 857125.3.1713_25.peg or 857125.3.1714_26.peg or 857125.3.1715_23.peg or 857125.3.1716_22.peg | -
D-xylitol transport via ABC system | ATP [cytosol] + H2O [cytosol] + xylitol [extracellular space] -> ADP [cytosol] + H+ [cytosol] + phosphate [cytosol] + xylitol [cytosol] | several | - | - | -
zinc transport via ABC system | ATP [cytosol] + H2O [cytosol] + Zinc [extracellular space] -> ADP [cytosol] + H+ [cytosol] + phosphate [cytosol] + Zinc [cytosol] | several | 3.6.3.5 | unknown gene and SMU75_RS01090 and (SMU75_RS01085 or SMU75_RS01875) | -
Major Facilitator(MFS) TCDB:2.A.1.14.6 | Chloride [extracellular space] <-> Chloride [cytosol] | several | - | SMU75_RS07590 or SMU75_RS07585 | -
7-Aminoclonazepam transport, reversible, hypothetical reaction | 7-Aminoclonazepam [extracellular space] <-> 7-Aminoclonazepam [cytosol] | several | - | - | -
7-Amino Nitrozepam transport, reversible, hypothetical reaction | 7-Amino Nitrozepam [extracellular space] <-> 7-Amino Nitrozepam [cytosol] | several | - | - | -
Chloramphenicol transport, reversible, hypothetical reaction | Chloramphenicol [extracellular space] <-> Chloramphenicol [cytosol] | several | - | - | -
Clonazepam transport, reversible, hypothetical reaction | Clonazepam [extracellular space] <-> Clonazepam [cytosol] | several | - | - | -
Nitrosochloramphenicol transport, reversible, hypothetical reaction | Nitrosochloramphenicol [extracellular space] <-> Nitrosochloramphenicol [cytosol] | several | - | - | -
Nitrazepam transport, reversible, hypothetical reaction | Nitrazepam, Benzalin, Neozepam [extracellular space] <-> Nitrazepam, Benzalin, Neozepam [cytosol] | several | - | - | -
Copper transport via ABC system | ATP [cytosol] + Cu2+ [extracellular space] + H2O [cytosol] -> ADP [cytosol] + Cu2+ [cytosol] + H+ [cytosol] + phosphate [cytosol] | several | 3.6.3.4 | SMU75_RS05750 or SMU75_RS01855 | -
Copper export via ATPase | ATP [cytosol] + Cu2+ [cytosol] + H2O [cytosol] -> ADP [cytosol] + Cu2+ [extracellular space] + H+ [cytosol] + phosphate [cytosol] | several | 3.6.3, 3.6.3.4 | SMU75_RS01855 or SMU75_RS05750 | -
Folate Transport by ABCa11 | ATP [cytosol] + Folate [cytosol] + H2O [cytosol] -> ADP [cytosol] + Folate [extracellular space] + H+ [cytosol] + phosphate [cytosol] | several | - | 857125.3.1483_25.peg | -
Folate transport via ECF transporter | ATP [cytosol] + Folate [extracellular space] + H2O [cytosol] -> ADP [cytosol] + Folate [cytosol] + H+ [cytosol] + phosphate [cytosol] | several | - | - | -
potassium transport via uniport reversible (facilitated diffusion) | potassium [extracellular space] <-> potassium [cytosol] | several | - | - | -
potassium proton antiporter irreversible | H+ [extracellular space] + potassium [cytosol] -> H+ [cytosol] + potassium [extracellular space] | several | - | SMU75_RS06230 or (SMU75_RS07025 or SMU75_RS07030 or SMU75_RS06225) | -
magnesium transport via ABC system | ATP [cytosol] + H2O [cytosol] + magnesium [extracellular space] -> ADP [cytosol] + H+ [cytosol] + magnesium [cytosol] + phosphate [cytosol] | several | 3.6.3.2 | - | -
magnesium transport in/out via permease (no H+) | magnesium [cytosol] <-> magnesium [extracellular space] | several | - | I6L88_RS00540 or SMU75_RS07330 | -

Genes: SMU75_RS00105, 857125.3.1177_58.peg, SMU75_RS04260, SMU75_RS04270, SMU75_RS04265, SMU75_RS04280, SMU75_RS04650, SMU75_RS03255, SMU75_RS03260, SMU75_RS03265, SMU75_RS07065, SMU75_RS03245, 857125.3.1011_30.peg, SMU75_RS04010, SMU75_RS04005, SMU75_RS05910, SMU75_RS05750, SMU75_RS08085, SMU75_RS08075, SMU75_RS08065, SMU75_RS08380, SMU75_RS08395, SMU75_RS08385, SMU75_RS08390, SMU75_RS07330, 857125.3.1321_19.peg, 857125.3.1498_20.peg, 857125.3.1499_19.peg, SMU75_RS01855, 857125.3.70_22.peg, 857125.3.71_23.peg, 857125.3.72_24.peg, 857125.3.73_25.peg, SMU75_RS00790, SMU75_RS04720, SMU75_RS04715, 857125.3.1483_25.peg, SMU75_RS05440, SMU75_RS05700, SMU75_RS04170, SMU75_RS04165, 857125.3.114_16.peg, 857125.3.1112.peg, 857125.3.1712_24.peg, 857125.3.1713_25.peg, 857125.3.1714_26.peg, 857125.3.1715_23.peg, 857125.3.1716_22.peg, SMU75_RS06230, SMU75_RS07025, SMU75_RS07030, SMU75_RS06225, SMU75_RS08600, SMU75_RS08595, 857125.3.1010_28.peg, SMU75_RS07060, SMU75_RS07055, SMU75_RS03030, SMU75_RS03040, SMU75_RS03035, SMU75_RS02845, SMU75_RS02830, 857125.3.1008_23.peg, 857125.3.1322_25.peg, 857125.3.1325_24.peg, 857125.3.1328_26.peg, 857125.3.1330_28.peg, I6L88_RS00540, SMU75_RS09280, SMU75_RS09270, SMU75_RS01270, SMU75_RS01260, SMU75_RS01265, SMU75_RS04950, 857125.3.1360.peg, 857125.3.977_8.peg, SMU75_RS09080, SMU75_RS09085, SMU75_RS09075, SMU75_RS09065, SMU75_RS09070, SMU75_RS04635, SMU75_RS04625, SMU75_RS04630, SMU75_RS04640, 857125.3.968_17.peg, SMU75_RS06200, 857125.3.637.peg, SMU75_RS02935, SMU75_RS02930, SMU75_RS02940, SMU75_RS07275, 857125.3.1174.peg, SMU75_RS05660, SMU75_RS05370, SMU75_RS01090, SMU75_RS01085, SMU75_RS01875, SMU75_RS07590, SMU75_RS07585